AGORA2 Fusobacterium necrophorum subsp funduliforme ATCC 51357: Pyrimidine synthesis
Organism: Fusobacterium necrophorum subsp funduliforme ATCC 51357
11 reactions and 15 genes.

reaction | equation | compartment | EC | gene rule | PMID
Carbamoyl-Phosphate Synthase (Glutamine-Hydrolysing) | 2 ATP + L-glutamine + H2O + Bicarbonate => 2 ADP + Carbamoyl phosphate + L-glutamate + 2 H+ + phosphate | cytosol | 6.3.5.5 | 1095747.3.1469_1.peg or 1095747.3.1470_4.peg | -
aspartate carbamoyltransferase | L-aspartate + Carbamoyl phosphate => N-Carbamoyl-L-aspartate + H+ + phosphate | cytosol | 2.1.3.2 | 1095747.3.313_5.peg | -
Dihydroorotase | (S)-dihydroorotate + H2O <=> N-Carbamoyl-L-aspartate + H+ | cytosol | 3.5.2.3 | 1095747.3.309_6.peg | -
CTP Synthase (Glutamine) | ATP + L-glutamine + H2O + UTP => ADP + CTP + L-glutamate + 2 H+ + phosphate | cytosol | 6.3.4.2 | - | -
Fumarate dependent DHORD | (S)-dihydroorotate + Fumarate => Orotate + Succinate | cytosol | 1.3.98.1 | 1095747.3.311_9.peg | -
Orotidine-5-phosphate pyrophosphate phosphoribosyltransferase | Orotate + 5-Phospho-alpha-D-ribose 1-diphosphate => Orotidine 5-phosphate + Diphosphate | cytosol | 2.4.2.10 | 1095747.3.308_13.peg | -
Orotidine-5-Phosphate Decarboxylase | H+ + Orotidine 5-phosphate => CO2 + UMP | cytosol | 4.1.1.23 | 1095747.3.310_14.peg | -
Uridine Kinase (ATP:Uridine) | ATP + Uridine => ADP + H+ + UMP | cytosol | 2.7.1.213, 2.7.1.48 | HMPREF1049_RS05215 | -
uridine kinase (GTP:Uridine) | GTP + Uridine => GDP + H+ + UMP | cytosol | 2.7.1.48 | HMPREF1049_RS05215 | -
uridine kinase (ITP:Uridine) | ITP(3-) + Uridine => H+ + IDP(3-) + UMP | cytosol | 2.7.1.48 | HMPREF1049_RS05215 | -
yUMP synthetase | alpha-D-Ribose 5-phosphate + uracil <=> H2O + Pseudouridine 5-phosphate | cytosol | 4.2.1.70 | (HMPREF1049_RS09265 and HMPREF1049_RS03970) or unknown genes and HMPREF1049_RS06380 and (HMPREF1049_RS04940 or HMPREF1049_RS05960) and HMPREF1049_RS02245 and HMPREF1049_RS01670) | -